Pathway: Degradation of aromatic compounds - Pituophis catenifer annectens (San Diego gophersnake)
KEGG pathway pcae01220
Organism: Pituophis catenifer annectens (San Diego gophersnake) (Eukaryotes > Animals > Reptiles > Squamata)
Derived from the reference map by orthology, which does not show that the pathway is active here.
Class: Pathway map

Microorganisms are known to be capable of degrading diverse chemical substances including man-made chemicals in the environment that are mostly aromatic compounds. This diagram illustrates combination patterns of reaction modules for biodegradation of aromatic compounds, consisting of three main types of ring dihydroxylation modules, followed by meta- or ortho-cleavage modules, together with an optional preprocessing module for converting methyl group to carboxyl group on the aromatic ring.

Reactions:
* epsilon-Caprolactone => 6-Hydroxyhexanoic acid. epsilon-Caprolactone + H2O <=> 6-Hydroxyhexanoic acid (R03751, EC 3.1.1.17). Catalysed by gluconolactonase: RGN (139316503).
* 6-Hydroxyhexanoic acid => Adipate semialdehyde. 6-Hydroxyhexanoic acid + NADP+ <=> Adipate semialdehyde + NADPH + H+ (R05231, EC 1.1.1.2). Catalysed by alcohol dehydrogenase (NADP+): AKR1A1 (139314089).
* 1-Hydroxymethylnaphthalene => 1-Naphthaldehyde. 1-Hydroxymethylnaphthalene + NAD+ <=> 1-Naphthaldehyde + NADH + H+ (R06917, EC 1.1.1.1). Catalysed by S-(hydroxymethyl)glutathione dehydrogenase / alcohol dehydrogenase: 139320056.
* (2-Naphthyl)methanol => 2-Naphthaldehyde. (2-Naphthyl)methanol + NAD+ <=> 2-Naphthaldehyde + NADH + H+ (R06927, EC 1.1.1.1). Catalysed by S-(hydroxymethyl)glutathione dehydrogenase / alcohol dehydrogenase: 139320056.
